bin_10_operams (gzampieri/coco_paper): Nitrogen metabolism
Organism: an organism or community that the file does not name
3 reactions and 3 genes.
The model file names no subsystems; reactions are grouped by the subsystem or pathway that their identifiers have in BiGG, VMH, KEGG or MetaCyc, so a group may be only a fragment of its pathway.

- H+ + Nitrous oxide + NADH → H2O + NAD+ + Nitrogen in the cytosol. Nitrous oxide reductase (nadh) (EC 1.7.99.6), encoded by bin_10_operams__7_33.
- 16 ATP + 16 H2O + 4 Ferredoxin (reduced form 4:2) + Nitrogen → 16 ADP + 6 H+ + H2 + 2 Ammonium + 16 Phosphate + 4 Ferredoxin (oxidized form 4:2) in the cytosol. Nitrogenase, encoded by bin_10_operams__18_16.
- 8 H+ + Nitrite + 6 Reduced ferredoxin → 2 H2O + Ammonium + 6 Oxidized ferredoxin in the cytosol. Ferredoxin-Nitrite Reductase (EC 1.7.7.1), encoded by bin_10_operams__13_25.